C2R09 (sirno/niche_expansion_data): Polyprenyl Metabolism
Organism: an organism or community that the file does not name
5 reactions and 2 genes.
The model file names no subsystems; reactions are grouped by the subsystem or pathway that their identifiers have in BiGG, VMH, KEGG or MetaCyc, so a group may be only a fragment of its pathway.

reaction | equation | compartment | EC | gene rule | PMID
DCPDPS | Farnesyl diphosphate + 7 Isopentenyl diphosphate -> 7 Diphosphate + (E,E,E,E,E,E,E,Z,Z) Decaprenyl diphosphate | cytosol | - | - | -
UDPDPS2 | Isopentenyl diphosphate + (E,E,E,E,E,E,E,Z,Z) Decaprenyl diphosphate -> Diphosphate + Undecaprenyl diphosphate | cytosol | - | SEED_fig_6666666_289153_peg_2243 | -
DPPS: Decaprenyl synthase | Farnesyl diphosphate + 7 Isopentenyl diphosphate -> 7 Diphosphate + All trans Decaprenyl diphosphate | cytosol | 2.5.1.91 | SEED_fig_6666666_289153_peg_2243 | -
UDPDPS: Undecaprenyl-diphosphate synthase | Isopentenyl diphosphate + All trans Decaprenyl diphosphate -> Diphosphate + Undecaprenyl diphosphate | cytosol | - | SEED_fig_6666666_289153_peg_2243 | -
MECDPDH: 2C-methyl-D-erythritol 2,4 cyclodiphosphate dehydratase | 2-C-methyl-D-erythritol 2,4-cyclodiphosphate + H+ -> 1-hydroxy-2-methyl-2-(E)-butenyl 4-diphosphate + H2O | cytosol | - | SEED_fig_6666666_289153_peg_2370 | -

Genes: SEED_fig_6666666_289153_peg_2243, SEED_fig_6666666_289153_peg_2370